One subsystem of AGORA 1.03 Bifidobacterium animalis lactis BB-12, a genome-scale metabolic model of Bifidobacterium animalis lactis BB-12: 30 reactions and 2 genes.

1. Glucosyltransferase IV, reversible
   phosphate + Sucrose <=> D-Fructose + D-Glucose 1-phosphate  (cytosol)
   Genes: 552531.5.peg.631

2. 3-Deoxy-D-manno-octulosonate synthase
   D-Arabinose + pyruvate => 3-Deoxy-D-manno-2-octulosonate  (cytosol)

3. 3-deoxy-manno-octulosonate cytidylyltransferase, EC 2.7.7.38
   CTP + 3-Deoxy-D-manno-2-octulosonate => CMP-3-deoxy-D-manno-octulosonate + Diphosphate  (cytosol)

4. 3-deoxy-D-manno-octulosonic acid transferase
   CMP-3-deoxy-D-manno-octulosonate + KDO-lipid IV(A) <=> CMP + H+ + KDO(2)-lipid IV(A)  (cytosol)

5. Endotoxin Synthesis (lauroyl transferase), EC 2.3.1.241
   Dodecanoyl-ACP (n-C12:0ACP) + KDO(2)-lipid IV(A) => acyl carrier protein + KDO(2)-lipid IV(A) with laurate  (cytosol)

6. Endotoxin Synthesis (myristoyl transferase), EC 2.3.1.243
   KDO(2)-lipid IV(A) with laurate + Myristoyl-ACP (n-C14:0ACP) => acyl carrier protein + KDO(2)-lipid (A)  (cytosol)

7. heptosyltransferase I (LPS core synthesis), EC 2.4
   ADP-L-glycero-D-manno-heptose + KDO(2)-lipid (A) => ADP + H+ + heptosyl-kdo2-lipidA  (cytosol)

8. heptosyltransferase II (LPS core synthesis), EC 2
   ADP-L-glycero-D-manno-heptose + heptosyl-kdo2-lipidA => ADP + H+ + heptosyl-heptosyl-kdo2-lipidA  (cytosol)

9. LPS heptose kinase I (LPS core synthesis)
   ATP + heptosyl-heptosyl-kdo2-lipidA => ADP + H+ + phospho-heptosyl-heptosyl-kdo2-lipidA  (cytosol)

10. heptosyltransferase III (LPS core synthesis)
   ADP-L-glycero-D-manno-heptose + phospho-heptosyl-heptosyl-kdo2-lipidA => ADP + H+ + heptosyl-phospho-heptosyl-heptosyl-kdo2-lipidA  (cytosol)

11. LPS heptose kinase II (LPS core synthesis)
   ATP + heptosyl-phospho-heptosyl-heptosyl-kdo2-lipidA => ADP + H+ + phospho-heptosyl-phospho-heptosyl-heptosyl-kdo2-lipidA  (cytosol)

12. 3-deoxy-D-manno-octulosonic acid transferase III (LPS core biosynthesis)
   CMP-3-deoxy-D-manno-octulosonate + phospho-heptosyl-phospho-heptosyl-heptosyl-kdo2-lipidA => CMP + H+ + kdo-phospho-heptosyl-phospho-heptosyl-heptosyl-kdo2-lipidA  (cytosol)

13. rhamnosyltransferase I (LPS core biosynthesis)
   dTDP-L-rhamnose + kdo-phospho-heptosyl-phospho-heptosyl-heptosyl-kdo2-lipidA => dTDP + H+ + inner core oligosaccharide lipid A (E coli)  (cytosol)

14. glucosyltransferase I (LPS core synthesis)
   inner core oligosaccharide lipid A (E coli) + UDPglucose => glucosyl-inner core oligosaccharide lipid A + H+ + UDP  (cytosol)

15. galactosyltransferase I (LPS core synthesis)
   glucosyl-inner core oligosaccharide lipid A + UDPglucose => galactosyl-glucosyl-inner core oligosaccharide lipid A + H+ + UDP  (cytosol)

16. glucosyltransferase II (LPS core synthesis)
   galactosyl-glucosyl-inner core oligosaccharide lipid A + UDPglucose => glucosyl-galactosyl-glucosyl-inner core oligosaccharide lipid A + H+ + UDP  (cytosol)

17. glucosyltransferase III (LPS core synthesis)
   glucosyl-galactosyl-glucosyl-inner core oligosaccharide lipid A + UDPglucose => glucosyl-glucosyl-galactosyl-glucosyl-inner core oligosaccharide lipid A + H+ + UDP  (cytosol)

18. heptosyltransferase IV (LPS core synthesis), EC 2.4.1.56
   ADP-L-glycero-D-manno-heptose + glucosyl-glucosyl-galactosyl-glucosyl-inner core oligosaccharide lipid A => ADP + core oligosaccharide lipid A + H+  (cytosol)

19. 3-deoxy-D-manno-octulosonic acid transferase, EC 2.4.99.12
   CMP-3-deoxy-D-manno-octulosonate + 2,3,23-Tetrakis(beta-hydroxymyristoyl)-D-glucosaminyl-1,6-beta-D-glucosamine 1,4-bisphosphate => CMP + H+ + KDO-lipid IV(A)  (cytosol)

20. sedoheptulose 7-phosphate isomerase (reversible)
   Sedoheptulose 7-phosphate <=> D-Glycero-D-manno-heptose 7-phosphate  (cytosol)

21. D-glycero-D-manno-heptose 7-phosphate kinase
   ATP + D-Glycero-D-manno-heptose 7-phosphate => ADP + D-Glycero-D-manno-heptose 1,7-bisphosphate + H+  (cytosol)

22. D-glycero-D-manno-heptose 1,7-bisphosphate phosphatase
   D-Glycero-D-manno-heptose 1,7-bisphosphate + H2O => D-Glycero-D-manno-heptose 1-phosphate + phosphate  (cytosol)

23. D-glycero-D-manno-hepose 1-phosphate adenyltransferase, EC 2.7.7.70
   ATP + D-Glycero-D-manno-heptose 1-phosphate + H+ => ADP-D-glycero-D-manno-heptose + Diphosphate  (cytosol)

24. ADP-D-glycero-D-manno-heptose epimerase, EC 5.1.3.20
   ADP-D-glycero-D-manno-heptose => ADP-L-glycero-D-manno-heptose  (cytosol)

25. dTDP-4-dehydrorhamnose reductase, reversible
   dTDP-4-dehydro-6-deoxy-L-mannose(2-) + H+ + NADPH <=> dTDP-L-rhamnose + NADP+  (cytosol)
   Genes: 552531.5.peg.253

26. UDP-3-O-acetylglucosamine deacetylase, EC 3.5.1.108
   H2O + UDP-3-O-(3-hydroxytetradecanoyl)-N-acetylglucosamine => acetate + UDP-3-O-(3-hydroxytetradecanoyl)-D-glucosamine  (cytosol)

27. UDP-3-O-(3-hydroxymyristoyl)glucosamine acyltransferase, EC 2.3.1.191
   (R)-3-Hydroxytetradecanoyl-[acyl-carrier protein] + UDP-3-O-(3-hydroxytetradecanoyl)-D-glucosamine => acyl carrier protein + H+ + UDP-2,3-bis(3-hydroxytetradecanoyl)glucosamine  (cytosol)

28. Lipid A disaccaride synthase, EC 2.4.1.182
   2,3-Bis(3-hydroxytetradecanoyl)-beta-D-glucosaminyl 1-phosphate + UDP-2,3-bis(3-hydroxytetradecanoyl)glucosamine => H+ + Lipid A Disaccharide + UDP  (cytosol)

29. Tetraacyldisaccharide 4kinase, EC 2.7.1.130
   ATP + Lipid A Disaccharide => ADP + H+ + 2,3,23-Tetrakis(beta-hydroxymyristoyl)-D-glucosaminyl-1,6-beta-D-glucosamine 1,4-bisphosphate  (cytosol)

30. UDP-sugar hydrolase, EC 3.6.1.54
   H2O + UDP-2,3-bis(3-hydroxytetradecanoyl)glucosamine => 2 H+ + 2,3-Bis(3-hydroxytetradecanoyl)-beta-D-glucosaminyl 1-phosphate + UMP  (cytosol)

Genes: 552531.5.peg.631, 552531.5.peg.253

Subsystem: Lipopolysaccharide biosynthesis